One subsystem of AGORA2 Enterococcus faecalis SS 7, a genome-scale metabolic model of Enterococcus faecalis SS 7, version 2.01: 12 reactions and 5 genes.

reaction | equation | compartment | EC | gene rule | PMID
1-deoxy-D-xylulose 5-phosphate synthase | Glyceraldehyde 3-phosphate + H+ + Pyruvate → CO2 + 1-deoxy-D-xylulose 5-phosphate | cytosol | 4.1.3.37 | - | -
1-deoxy-D-xylulose reductoisomerase | 1-deoxy-D-xylulose 5-phosphate + H+ + NADPH → 2-C-methyl-D-erythritol 4-phosphate + NADP+ | cytosol | 1.1.1.267 | - | -
2-C-methyl-D-erythritol 4-phosphate cytidylyltransferase | 2-C-methyl-D-erythritol 4-phosphate + CTP + H+ → 4-(cytidine 5-diphospho)-2-C-methyl-D-erythritol + Diphosphate | cytosol | 2.7.7.60 | - | -
4-(cytidine 5-diphospho)-2-C-methyl-D-erythritol kinase | 4-(cytidine 5-diphospho)-2-C-methyl-D-erythritol + ATP → 2-phospho-4-(cytidine 5-diphospho)-2-C-methyl-D-erythritol + ADP + H+ | cytosol | 2.7.1.148 | WO3_RS04030 | -
2-C-methyl-D-erythritol 2,4-cyclodiphosphate synthase | 2-phospho-4-(cytidine 5-diphospho)-2-C-methyl-D-erythritol → 2-C-methyl-D-erythritol 2,4-cyclodiphosphate + CMP | cytosol | 4.6.1.12 | WO3_RS03985 | -
2C-methyl-D-erythritol 2,4 cyclodiphosphate dehydratase | 2-C-methyl-D-erythritol 2,4-cyclodiphosphate + NADH → 1-hydroxy-2-methyl-2-(E)-butenyl 4-diphosphate + H2O + NAD+ | cytosol | 1.17.7.1 | - | -
1-hydroxy-2-methyl-2-(E)-butenyl 4-diphosphate reductase (dmpp) | 1-hydroxy-2-methyl-2-(E)-butenyl 4-diphosphate + H+ + NADH → Dimethylallyl diphosphate + H2O + NAD+ | cytosol | 1.17.1.2 | - | -
geranylgeranyltranstransferase | 2-trans,6-trans,10-trans-geranylgeranyl diphosphate(3-) + Isopentenyl diphosphate → all-trans-Pentaprenyl diphosphate + Diphosphate | cytosol | 2.5.1.81 | (WO3_RS17655 or WO3_RS12710) or WO3_RS17650 | -
trans-pentaprenyltranstransferase | Isopentenyl diphosphate + all-trans-Pentaprenyl diphosphate → all-trans-Hexaprenyl diphosphate + Diphosphate | cytosol | 2.5.1.90 | (WO3_RS12710 or WO3_RS17655) or WO3_RS17650 | -
trans-hexaprenyltranstransferase | all-trans-Hexaprenyl diphosphate + Isopentenyl diphosphate → all-trans-Heptaprenyl diphosphate + Diphosphate | cytosol | 2.5.1.30 | (WO3_RS12710 or WO3_RS17655) and WO3_RS17650 | -
all-trans-Heptaprenyltransferase | all-trans-Heptaprenyl diphosphate + Isopentenyl diphosphate → all-trans-Octaprenyl diphosphate + Diphosphate | cytosol | 2.5.1.90 | - | -
prenyl transferase | Farnesyl diphosphate + 4 Isopentenyl diphosphate → all-trans-Heptaprenyl diphosphate + 4 Diphosphate | cytosol | 2.5.1.30 | - | -

Subsystem: Terpenoid backbone biosynthesis